SRR9274874.asm1 (Gibbons-Lab/2021_microbiome_course_data): Transport, solvent extrusion
Organism: an organism or community that the file does not name
16 reactions and 6 genes.
The model file names no subsystems; reactions are grouped by the subsystem or pathway that their identifiers have in BiGG, VMH, KEGG or MetaCyc, so a group may be only a fragment of its pathway.

1. Ampicilin  transport out via proton antiport TtgABC system  cytoplasmexternal
   Ampicillin [cytosol] + H+ [periplasm] -> Ampicillin [extracellular space] + H+ [cytosol]
   Genes: k141_508_9 or (k141_155_13 and k141_307_2 and k141_562_8)

2. Ampicilin  transport out via proton antiport TtgABC system  periplasmexternal
   Ampicillin [periplasm] + H+ [periplasm] -> Ampicillin [extracellular space] + H+ [cytosol]
   Genes: k141_508_9 or (k141_155_13 and k141_307_2 and k141_562_8)

3. Chloramphenicol extrusion
   Chloramphenicol [cytosol] + H+ [periplasm] -> Chloramphenicol [extracellular space] + H+ [cytosol]
   Genes: k141_508_9 or (k141_155_13 and k141_307_2 and k141_562_8)

4. Chloramphenicol extrusion via ABC system
   ATP [cytosol] + Chloramphenicol [cytosol] + H2O [cytosol] -> ADP [cytosol] + Chloramphenicol [extracellular space] + H+ [cytosol] + Phosphate [cytosol]
   Genes: k141_239_7

5. Formaldehyde extrusion pump
   Formaldehyde [cytosol] + H+ [periplasm] -> Formaldehyde [extracellular space] + H+ [cytosol]
   Genes: k141_155_13 and k141_307_2

6. Formaldehyde extrusion  pp
   Formaldehyde [cytosol] + H+ [periplasm] -> Formaldehyde [periplasm] + H+ [cytosol]
   Genes: k141_183_101

7. Indole transport out via proton antiport  cytosolexternal
   H+ [periplasm] + Indole [cytosol] -> H+ [cytosol] + Indole [extracellular space]
   Genes: k141_508_9 or (k141_155_13 and k141_307_2 and k141_562_8)

8. Indole transport out via proton antiport  periplasmexternal
   H+ [periplasm] + Indole [periplasm] -> H+ [cytosol] + Indole [extracellular space]
   Genes: k141_508_9 or (k141_155_13 and k141_307_2 and k141_562_8)

9. M xylene  transport out via proton antiport  cytosolexternal
   H+ [periplasm] + M-Xylene [cytosol] -> H+ [cytosol] + M-Xylene [extracellular space]
   Genes: k141_508_9 or (k141_155_13 and k141_307_2 and k141_562_8)

10. M xylene transport out via proton antiport  periplasmexternal
   H+ [periplasm] + M-Xylene [periplasm] -> H+ [cytosol] + M-Xylene [extracellular space]
   Genes: k141_508_9 or (k141_155_13 and k141_307_2 and k141_562_8)

11. Phenylethanol extrusiont via ABC system
   ATP [cytosol] + H2O [cytosol] + Phenylethyl alcohol [cytosol] -> ADP [cytosol] + H+ [cytosol] + Phenylethyl alcohol [extracellular space] + Phosphate [cytosol]
   Genes: k141_239_7

12. P xylene  transport out via proton antiport  cytosolexternal
   H+ [periplasm] + P-methyltoluene [cytosol] -> H+ [cytosol] + P-methyltoluene [extracellular space]
   Genes: k141_508_9 or (k141_155_13 and k141_307_2 and k141_562_8)

13. P xylene transport out via proton antiport  periplasmexternal
   H+ [periplasm] + P-methyltoluene [periplasm] -> H+ [cytosol] + P-methyltoluene [extracellular space]
   Genes: k141_508_9 or (k141_155_13 and k141_307_2 and k141_562_8)

14. Toluene  transport out via proton antiport  cytosolexternal
   H+ [periplasm] + Toluene [cytosol] -> H+ [cytosol] + Toluene [extracellular space]
   Genes: k141_508_9 or (k141_155_13 and k141_307_2 and k141_562_8)

15. Toluene transport out via proton antiport  periplasmexternal
   H+ [periplasm] + Toluene [periplasm] -> H+ [cytosol] + Toluene [extracellular space]
   Genes: k141_508_9 or (k141_155_13 and k141_307_2 and k141_562_8)

16. Tetracycline transport via TtgABC  system
   H+ [periplasm] + Tetracycline [cytosol] -> H+ [cytosol] + Tetracycline [extracellular space]
   Genes: k141_508_9 or (k141_155_13 and k141_307_2 and k141_562_8)

Genes: k141_508_9, k141_155_13, k141_307_2, k141_562_8, k141_239_7, k141_183_101